Pathway: Microbial metabolism in diverse environments - Acetobacter aceti (part 1 of 2)
KEGG pathway aace01120
Organism: Acetobacter aceti (Prokaryotes > Bacteria > Alphaproteobacteria > Acetobacter)
Projected from a reference pathway through KEGG orthologs, so not all of it need apply to this organism.
Class: Pathway map

Pentose phosphate pathway (Pentose phosphate cycle) (module M00004, complete in this genome)
1) beta-D-Glucose 6-phosphate <=> D-Glucono-1,5-lactone 6-phosphate. beta-D-Glucose 6-phosphate + NADP+ <=> D-Glucono-1,5-lactone 6-phosphate + NADPH + H+ (R02736, EC 1.1.1.363, 1.1.1.49). Catalysed by glucose-6-phosphate 1-dehydrogenase: A0U92_10775. Alternatively: beta-D-Glucose 6-phosphate + NAD+ <=> D-Glucono-1,5-lactone 6-phosphate + NADH + H+ (R10907, EC 1.1.1.363). Catalysed by glucose-6-phosphate 1-dehydrogenase: A0U92_10775.
2) D-Glucono-1,5-lactone 6-phosphate <=> 6-Phospho-D-gluconate. D-Glucono-1,5-lactone 6-phosphate + H2O <=> 6-Phospho-D-gluconate (R02035, EC 3.1.1.31). Catalysed by 6-phosphogluconolactonase: A0U92_11615; 6-phosphogluconolactonase: A0U92_04370.
3) 6-Phospho-D-gluconate <=> D-Ribulose 5-phosphate. 6-Phospho-D-gluconate + NADP+ <=> D-Ribulose 5-phosphate + CO2 + NADPH + H+ (R01528, EC 1.1.1.44). Catalysed by 6-phosphogluconate dehydrogenase: A0U92_11625. Alternatively: 6-Phospho-D-gluconate + NAD+ <=> D-Ribulose 5-phosphate + CO2 + NADH + H+ (R10221, EC 1.1.1.343). Catalysed by 6-phosphogluconate dehydrogenase: A0U92_11625.
4) D-Ribulose 5-phosphate <=> D-Xylulose 5-phosphate (R01529, EC 5.1.3.1). Catalysed by ribulose-phosphate 3-epimerase: A0U92_06715.
5) From the product of step 3: D-Ribulose 5-phosphate <=> D-Ribose 5-phosphate. D-Ribose 5-phosphate <=> D-Ribulose 5-phosphate (R01056, EC 5.3.1.6). Catalysed by ribose 5-phosphate isomerase A: A0U92_11610.
6) D-Ribose 5-phosphate + D-Xylulose 5-phosphate <=> Sedoheptulose 7-phosphate + D-Glyceraldehyde 3-phosphate. Sedoheptulose 7-phosphate + D-Glyceraldehyde 3-phosphate <=> D-Ribose 5-phosphate + D-Xylulose 5-phosphate (R01641, EC 2.2.1.1). Catalysed by transketolase: A0U92_02040, A0U92_11635.
7) Sedoheptulose 7-phosphate + D-Glyceraldehyde 3-phosphate <=> D-Erythrose 4-phosphate + D-Fructose 6-phosphate (R08575, EC 2.2.1.2). Catalysed by transaldolase / glucose-6-phosphate isomerase: A0U92_11630.
8) D-Erythrose 4-phosphate + D-Xylulose 5-phosphate <=> D-Fructose 6-phosphate + D-Glyceraldehyde 3-phosphate. D-Fructose 6-phosphate + D-Glyceraldehyde 3-phosphate <=> D-Erythrose 4-phosphate + D-Xylulose 5-phosphate (R01067, EC 2.2.1.1). Catalysed by transketolase: A0U92_02040, A0U92_11635.
9) D-Fructose 6-phosphate <=> alpha-D-Glucose 6-phosphate. alpha-D-Glucose 6-phosphate <=> D-Fructose 6-phosphate (R13199, EC 5.3.1.9). Catalysed by transaldolase / glucose-6-phosphate isomerase: A0U92_11630.
10) alpha-D-Glucose 6-phosphate <=> beta-D-Glucose 6-phosphate (R02739, EC 5.3.1.9). Catalysed by transaldolase / glucose-6-phosphate isomerase: A0U92_11630.

Methylcitrate cycle (module M00982, complete in this genome)
1) Oxaloacetate + Propanoyl-CoA <=> 2-Methylcitrate. 2-Methylcitrate + CoA <=> Propanoyl-CoA + Oxaloacetate + H2O (R00931, EC 2.3.3.5). Catalysed by 2-methylcitrate synthase: A0U92_06770.
2) 2-Methylcitrate <=> 2-Methyl-trans-aconitate. Reaction R11263. No gene is listed for this step.
3) 2-Methyl-trans-aconitate <=> (Z)-But-2-ene-1,2,3-tricarboxylate. Reaction R11264. No gene is listed for this step.
  Alternative to steps 2-3: 2-Methylcitrate <=> (Z)-But-2-ene-1,2,3-tricarboxylate. 2-Methylcitrate <=> (Z)-But-2-ene-1,2,3-tricarboxylate + H2O (R04424, EC 4.2.1.79). Catalysed by 2-methylcitrate dehydratase: A0U92_06775.
4) (Z)-But-2-ene-1,2,3-tricarboxylate <=> (2S,3R)-3-Hydroxybutane-1,2,3-tricarboxylate. (2S,3R)-3-Hydroxybutane-1,2,3-tricarboxylate <=> (Z)-But-2-ene-1,2,3-tricarboxylate + H2O (R04425, EC 4.2.1.99). Catalysed by aconitate hydratase 2 / 2-methylisocitrate dehydratase: A0U92_06420.
5) (2S,3R)-3-Hydroxybutane-1,2,3-tricarboxylate <=> Succinate. (2S,3R)-3-Hydroxybutane-1,2,3-tricarboxylate <=> Pyruvate + Succinate (R00409, EC 4.1.3.30). Catalysed by isocitrate/methylisocitrate lyase: A0U92_08370; methylisocitrate lyase: A0U92_06765.
6) Succinate <=> Fumarate. Quinone + Succinate <=> Hydroquinone + Fumarate (R02164, EC 1.3.5.1). Catalysed by succinate dehydrogenase flavoprotein subunit: A0U92_13420; succinate dehydrogenase iron-sulfur subunit: A0U92_13425; succinate dehydrogenase cytochrome b subunit: A0U92_13410; succinate dehydrogenase membrane anchor subunit: A0U92_13415.
7) Fumarate <=> (S)-Malate. (S)-Malate <=> Fumarate + H2O (R01082, EC 4.2.1.2). Catalysed by fumarate hydratase, class I: A0U92_05690; fumarate hydratase, class II: fumC (A0U92_05775).
8) (S)-Malate <=> Oxaloacetate. (S)-Malate + Quinone <=> Oxaloacetate + Hydroquinone (R00361, EC 1.1.5.4). Catalysed by malate dehydrogenase (quinone): A0U92_06205.

Entner-Doudoroff pathway, glucose-6P => glyceraldehyde-3P + pyruvate (module M00008, complete in this genome)
1) beta-D-Glucose 6-phosphate <=> D-Glucono-1,5-lactone 6-phosphate. Reaction R02736 (A0U92_10775), as in step 1 of module M00004.
2) D-Glucono-1,5-lactone 6-phosphate <=> 6-Phospho-D-gluconate. Reaction R02035 (A0U92_11615, A0U92_04370), as in step 2 of module M00004.
3) 6-Phospho-D-gluconate <=> 2-Dehydro-3-deoxy-6-phospho-D-gluconate. 6-Phospho-D-gluconate <=> 2-Dehydro-3-deoxy-6-phospho-D-gluconate + H2O (R02036, EC 4.2.1.12). Catalysed by phosphogluconate dehydratase: A0U92_03320.
4) 2-Dehydro-3-deoxy-6-phospho-D-gluconate <=> D-Glyceraldehyde 3-phosphate + Pyruvate (R05605, EC 4.1.2.14). Catalysed by 2-dehydro-3-deoxyphosphogluconate aldolase / (4S)-4-hydroxy-2-oxoglutarate aldolase: A0U92_03325.

Assimilatory sulfate reduction, sulfate => H2S (module M00176, complete in this genome)
1) Sulfate <=> Adenylyl sulfate. ATP + Sulfate <=> Diphosphate + Adenylyl sulfate (R00529, EC 2.7.7.4). Catalysed by bifunctional enzyme CysN/CysC: A0U92_07850; sulfate adenylyltransferase subunit 2: A0U92_07855.
2) Adenylyl sulfate <=> 3'-Phosphoadenylyl sulfate. ATP + Adenylyl sulfate <=> ADP + 3'-Phosphoadenylyl sulfate (R00509, EC 2.7.1.25). Catalysed by bifunctional enzyme CysN/CysC: A0U92_07850.
3) 3'-Phosphoadenylyl sulfate <=> Sulfite. Thioredoxin + 3'-Phosphoadenylyl sulfate <=> Thioredoxin disulfide + Sulfite + Adenosine 3',5'-bisphosphate (R02021, EC 1.8.4.8). Catalysed by phosphoadenosine phosphosulfate reductase: A0U92_07860.
4) Sulfite <=> Hydrogen sulfide. Hydrogen sulfide + 3 NADP+ + 3 H2O <=> Sulfite + 3 NADPH + 3 H+ (R00858, EC 1.8.1.2). Catalysed by sulfite reductase (NADPH) flavoprotein alpha-component: A0U92_00485; sulfite reductase (NADPH) hemoprotein beta-component: A0U92_05875.

CAM (Crassulacean acid metabolism), light (module M00169, complete in this genome)
1) (S)-Malate <=> Pyruvate + CO2. (S)-Malate + NADP+ <=> Pyruvate + CO2 + NADPH + H+ (R00216, EC 1.1.1.40). Catalysed by malate dehydrogenase (oxaloacetate-decarboxylating)(NADP+): A0U92_04375.
2) Pyruvate <=> Phosphoenolpyruvate. ATP + Pyruvate + Orthophosphate <=> AMP + Phosphoenolpyruvate + Diphosphate (R00206, EC 2.7.9.1). Catalysed by pyruvate, orthophosphate dikinase: A0U92_03950.

Reductive pentose phosphate cycle (Calvin cycle) (module M00165, partly present)
1) CO2 + D-Ribulose 1,5-bisphosphate <=> 3-Phospho-D-glycerate. Reaction R00024. No gene is listed for this step.
2) 3-Phospho-D-glycerate <=> 3-Phospho-D-glyceroyl phosphate. ATP + 3-Phospho-D-glycerate <=> ADP + 3-Phospho-D-glyceroyl phosphate (R01512, EC 2.7.2.3). Catalysed by phosphoglycerate kinase: pgk (A0U92_02030).
3) 3-Phospho-D-glyceroyl phosphate <=> D-Glyceraldehyde 3-phosphate. D-Glyceraldehyde 3-phosphate + Orthophosphate + NAD+ <=> 3-Phospho-D-glyceroyl phosphate + NADH + H+ (R01061, EC 1.2.1.12). Catalysed by glyceraldehyde 3-phosphate dehydrogenase (phosphorylating): gapA (A0U92_02035).
4) D-Glyceraldehyde 3-phosphate <=> Glycerone phosphate (R01015, EC 5.3.1.1). Catalysed by triosephosphate isomerase (TIM): A0U92_05000.
5) D-Glyceraldehyde 3-phosphate + Glycerone phosphate <=> D-Fructose 1,6-bisphosphate. D-Fructose 1,6-bisphosphate <=> Glycerone phosphate + D-Glyceraldehyde 3-phosphate (R01068, EC 4.1.2.13). Catalysed by fructose-bisphosphate aldolase, class I: A0U92_04650.
6) D-Fructose 1,6-bisphosphate <=> D-Fructose 6-phosphate. D-Fructose 1,6-bisphosphate + H2O <=> D-Fructose 6-phosphate + Orthophosphate (R00762, EC 3.1.3.11). Catalysed by fructose-1,6-bisphosphatase II / sedoheptulose-1,7-bisphosphatase: glpX (A0U92_07675).
7) D-Fructose 6-phosphate + D-Glyceraldehyde 3-phosphate <=> D-Erythrose 4-phosphate + D-Xylulose 5-phosphate. Reaction R01067 (A0U92_02040, A0U92_11635), as in step 8 of module M00004.
8) D-Erythrose 4-phosphate + Glycerone phosphate <=> Sedoheptulose 1,7-bisphosphate. Sedoheptulose 1,7-bisphosphate <=> Glycerone phosphate + D-Erythrose 4-phosphate (R01829, EC 4.1.2.13). Catalysed by fructose-bisphosphate aldolase, class I: A0U92_04650.
9) From the product of step 7: D-Erythrose 4-phosphate + D-Fructose 6-phosphate <=> Sedoheptulose 7-phosphate + D-Glyceraldehyde 3-phosphate. Reaction R08575 (A0U92_11630), as in step 7 of module M00004.
10) From the product of step 8: Sedoheptulose 1,7-bisphosphate <=> Sedoheptulose 7-phosphate. Sedoheptulose 1,7-bisphosphate + H2O <=> Sedoheptulose 7-phosphate + Orthophosphate (R01845, EC 3.1.3.11, 3.1.3.37). Catalysed by fructose-1,6-bisphosphatase II / sedoheptulose-1,7-bisphosphatase: glpX.
11) Sedoheptulose 7-phosphate + D-Glyceraldehyde 3-phosphate <=> D-Ribose 5-phosphate + D-Xylulose 5-phosphate. Reaction R01641 (A0U92_02040, A0U92_11635), as in step 6 of module M00004.
12) D-Ribose 5-phosphate <=> D-Ribulose 5-phosphate. Reaction R01056 (A0U92_11610), as in step 5 of module M00004.
13) From the product of step 11: D-Xylulose 5-phosphate <=> D-Ribulose 5-phosphate. Reaction R01529 (A0U92_06715), as in step 4 of module M00004.
14) D-Ribulose 5-phosphate <=> D-Ribulose 1,5-bisphosphate. Reaction R01523. No gene is listed for this step.

Reductive citrate cycle (Arnon-Buchanan cycle) (module M00173, partly present)
1) Acetyl-CoA <=> Pyruvate. Reaction R01196 or R10866. No gene is listed for this step.
2) Pyruvate <=> Phosphoenolpyruvate. Reaction R00206 (A0U92_03950), as in step 2 of module M00169.
3) Phosphoenolpyruvate <=> Oxaloacetate. Orthophosphate + Oxaloacetate <=> H2O + Phosphoenolpyruvate + CO2 (R00345, EC 4.1.1.31). Catalysed by phosphoenolpyruvate carboxylase: A0U92_02070.
4) Oxaloacetate <=> (S)-Malate. Reaction R00342. No gene is listed for this step.
5) (S)-Malate <=> Fumarate. Reaction R01082 (A0U92_05690, fumC), as in step 7 of module M00982.
6) Fumarate <=> Succinate. Reaction R02164 (A0U92_13420, A0U92_13425, A0U92_13410, A0U92_13415), as in step 6 of module M00982.
7) Succinate <=> Succinyl-CoA. ATP + Succinate + CoA <=> ADP + Orthophosphate + Succinyl-CoA (R00405, EC 6.2.1.5). Catalysed by succinyl-CoA synthetase alpha subunit: A0U92_08200; succinyl-CoA synthetase beta subunit: sucC (A0U92_08205).
8) Succinyl-CoA <=> 2-Oxoglutarate. Reaction R01197. No gene is listed for this step.
9) 2-Oxoglutarate <=> Isocitrate. Isocitrate + NADP+ <=> 2-Oxoglutarate + CO2 + NADPH + H+ (R00267, EC 1.1.1.42). Catalysed by isocitrate dehydrogenase: A0U92_11380.
10) Isocitrate <=> cis-Aconitate. Isocitrate <=> cis-Aconitate + H2O (R01900, EC 4.2.1.3). Catalysed by aconitate hydratase: A0U92_09880; aconitate hydratase 2 / 2-methylisocitrate dehydratase: A0U92_06420.
11) cis-Aconitate <=> Citrate. Citrate <=> cis-Aconitate + H2O (R01325, EC 4.2.1.3). Catalysed by aconitate hydratase: A0U92_09880; aconitate hydratase 2 / 2-methylisocitrate dehydratase: A0U92_06420.
12) Citrate <=> (3S)-Citryl-CoA. Reaction R01322. No gene is listed for this step.
13) (3S)-Citryl-CoA <=> Oxaloacetate + Acetyl-CoA. Reaction R00354. No gene is listed for this step.

Further reactions
  Acetyl-CoA <=> Malonyl-CoA. ATP + Acetyl-CoA + HCO3- <=> ADP + Orthophosphate + Malonyl-CoA (R00742, EC 6.4.1.2). Catalysed by acetyl-CoA carboxylase, biotin carboxylase subunit: A0U92_04170, A0U92_14720; acetyl-CoA carboxylase carboxyl transferase subunit alpha: A0U92_08770; acetyl-CoA carboxylase carboxyl transferase subunit beta: A0U92_01520; acetyl-CoA carboxylase biotin carboxyl carrier protein: A0U92_04175, A0U92_14715, A0U92_14725.
  Propenoyl-CoA <=> Propanoyl-CoA. Propanoyl-CoA + NADP+ <=> Propenoyl-CoA + NADPH + H+ (R00919, EC 1.3.1.-). Catalysed by acrylyl-CoA reductase (NADPH): A0U92_00205.
  2-Hydroxy-2,4-pentadienoate <=> 4-Hydroxy-2-oxopentanoate. 2-Hydroxy-2,4-pentadienoate + H2O <=> 4-Hydroxy-2-oxopentanoate (R02601, EC 4.2.1.80). Catalysed by 2-keto-4-pentenoate hydratase: A0U92_04715.
  Oxaloacetate + Acetyl-CoA <=> Citrate. Citrate + CoA <=> Acetyl-CoA + H2O + Oxaloacetate (R00351, EC 2.3.3.1, 2.3.3.5). Catalysed by citrate synthase: gltA (A0U92_09010); 2-methylcitrate synthase: A0U92_06770.
  Isocitrate <=> Oxalosuccinate. Isocitrate + NADP+ <=> Oxalosuccinate + NADPH + H+ (R01899, EC 1.1.1.42). Catalysed by isocitrate dehydrogenase: A0U92_11380.
  Oxalosuccinate <=> 2-Oxoglutarate. Oxalosuccinate <=> 2-Oxoglutarate + CO2 (R00268, EC 1.1.1.42). Catalysed by isocitrate dehydrogenase: A0U92_11380.
  2-Oxoglutarate <=> L-Glutamate. L-Glutamate + NADP+ + H2O <=> 2-Oxoglutarate + Ammonia + NADPH + H+ (R00248, EC 1.4.1.13). Catalysed by glutamate synthase (NADPH) large chain: A0U92_03830; glutamate synthase (NADPH) small chain: A0U92_03825.
  5-Aminopentanamide <=> 5-Aminopentanoate. 5-Aminopentanamide + H2O <=> 5-Aminopentanoate + Ammonia (R02273, EC 3.5.1.30). Catalysed by 5-aminopentanamidase: A0U92_05425.
  5-Aminopentanoate <=> 5-Oxopentanoate. 5-Aminopentanoate + 2-Oxoglutarate <=> 5-Oxopentanoate + L-Glutamate (R02274, EC 2.6.1.48). Catalysed by 4-aminobutyrate aminotransferase / (S)-3-amino-2-methylpropionate transaminase / 5-aminovalerate transaminase: A0U92_01500.
  5-Oxopentanoate <=> Glutarate. 5-Oxopentanoate + NAD+ + H2O <=> Glutarate + NADH + H+ (R02401, EC 1.2.1.20). Catalysed by succinate-semialdehyde dehydrogenase / glutarate-semialdehyde dehydrogenase: A0U92_00640, gabD (A0U92_01690), A0U92_05835.
  D-Lysine <=> 6-Amino-2-oxohexanoate (R13034). Catalysed by D-lysine oxidase: A0U92_16560.
  Glycine <=> L-Serine. 5,10-Methylenetetrahydrofolate + Glycine + H2O <=> Tetrahydrofolate + L-Serine (R00945, EC 2.1.2.1). Catalysed by glycine hydroxymethyltransferase: glyA (A0U92_04580), glyA (A0U92_13705).
  Hydroxypyruvate <=> D-Glycerate. D-Glycerate + NAD+ <=> Hydroxypyruvate + NADH + H+ (R01388, EC 1.1.1.81). Catalysed by glyoxylate/hydroxypyruvate reductase: A0U92_11415.
  D-Glycerate <=> 2-Phospho-D-glycerate. D-Glycerate + ATP <=> 2-Phospho-D-glycerate + ADP (R08572, EC 2.7.1.165). Catalysed by glycerate 2-kinase: A0U92_08985.
  2-Phospho-D-glycerate <=> Phosphoenolpyruvate. 2-Phospho-D-glycerate <=> Phosphoenolpyruvate + H2O (R00658, EC 4.2.1.11). Catalysed by enolase 1/2/3: eno (A0U92_01545).
  Acetate <=> Acetyl-CoA. ATP + Acetate + CoA <=> AMP + Diphosphate + Acetyl-CoA (R00235, EC 6.2.1.1). Catalysed by acetyl-CoA synthetase: A0U92_03015, A0U92_06760.
  10-Formyltetrahydrofolate <=> 5,10-Methenyltetrahydrofolate. 5,10-Methenyltetrahydrofolate + H2O <=> 10-Formyltetrahydrofolate + H+ (R01655, EC 3.5.4.9). Catalysed by methylenetetrahydrofolate dehydrogenase (NADP+) / methenyltetrahydrofolate cyclohydrolase: A0U92_00075, A0U92_02425.
  5,10-Methenyltetrahydrofolate <=> 5,10-Methylenetetrahydrofolate. 5,10-Methylenetetrahydrofolate + NADP+ <=> 5,10-Methenyltetrahydrofolate + NADPH (R01220, EC 1.5.1.5). Catalysed by methylenetetrahydrofolate dehydrogenase (NADP+) / methenyltetrahydrofolate cyclohydrolase: A0U92_00075, A0U92_02425.
  5-Aminopentanal <=> 5-Aminopentanoate. 5-Aminopentanal + NAD+ + H2O <=> 5-Aminopentanoate + NADH + H+ (R12215, EC 1.2.1.19). Catalysed by aminobutyraldehyde dehydrogenase: A0U92_01470.
  L-Aspartate <=> 4-Phospho-L-aspartate. ATP + L-Aspartate <=> ADP + 4-Phospho-L-aspartate (R00480, EC 2.7.2.4). Catalysed by aspartate kinase: A0U92_05280.
  4-Phospho-L-aspartate <=> L-Aspartate 4-semialdehyde. L-Aspartate 4-semialdehyde + Orthophosphate + NADP+ <=> 4-Phospho-L-aspartate + NADPH + H+ (R02291, EC 1.2.1.11). Catalysed by aspartate-semialdehyde dehydrogenase: A0U92_13405.
  Nitrite <=> Ammonia. Ammonia + 3 NAD+ + 2 H2O <=> Nitrite + 3 NADH + 3 H+ (R00787, EC 1.7.1.15). Catalysed by nitrite reductase (NADH) large subunit: A0U92_00480.
  Acetaldehyde <=> Acetate. Acetaldehyde + NADP+ + H2O <=> Acetate + NADPH + H+ (R00711, EC 1.2.1.-). Catalysed by aldehyde dehydrogenase: A0U92_12420.
  Glycolate <=> Glyoxylate. Glycolate + NADP+ <=> Glyoxylate + NADPH + H+ (R00465, EC 1.1.1.79). Catalysed by glyoxylate/hydroxypyruvate reductase: A0U92_11415.
  Succinate <=> Succinyl-CoA. Succinyl-CoA + Acetate <=> Acetyl-CoA + Succinate (R10343, EC 2.8.3.18). Catalysed by succinyl-CoA:acetate CoA-transferase: A0U92_08990.
  (S)-Malate <=> Glyoxylate. (S)-Malate + CoA <=> Acetyl-CoA + H2O + Glyoxylate (R00472, EC 2.3.3.9). Catalysed by malate synthase: A0U92_08375.
  Pyruvate <=> Phosphoenolpyruvate. ATP + Pyruvate <=> ADP + Phosphoenolpyruvate (R00200, EC 2.7.1.40). Catalysed by pyruvate kinase: A0U92_01245.
  Pyruvate <=> Acetyl-CoA. Pyruvate + CoA + NAD+ <=> Acetyl-CoA + CO2 + NADH + H+ (R00209, EC 1.2.1.104). Catalysed by pyruvate dehydrogenase E1 component subunit alpha: A0U92_07020; pyruvate dehydrogenase E1 component subunit beta: A0U92_07025; dihydrolipoyl dehydrogenase: A0U92_01325, A0U92_07035; pyruvate dehydrogenase E2 component (dihydrolipoyllysine-residue acetyltransferase): A0U92_00060, A0U92_07030.
  Succinate semialdehyde <=> Succinate. Succinate semialdehyde + NAD+ + H2O <=> Succinate + NADH + H+ (R00713, EC 1.2.1.16). Catalysed by succinate-semialdehyde dehydrogenase / glutarate-semialdehyde dehydrogenase: A0U92_00640, gabD, A0U92_05835.
  Succinate semialdehyde <=> Succinate. Succinate semialdehyde + NADP+ + H2O <=> Succinate + NADPH + H+ (R00714, EC 1.2.1.16, 1.2.1.79). Catalysed by succinate-semialdehyde dehydrogenase / glutarate-semialdehyde dehydrogenase: A0U92_00640, gabD, A0U92_05835.
  L-Glutamate <=> L-Glutamine. 2 L-Glutamate + NADP+ <=> L-Glutamine + 2-Oxoglutarate + NADPH + H+ (R00114, EC 1.4.1.13). Catalysed by glutamate synthase (NADPH) large chain: A0U92_03830; glutamate synthase (NADPH) small chain: A0U92_03825.
  2-Oxoglutarate <=> Succinyl-CoA. 2-Oxoglutarate + CoA + NAD+ <=> Succinyl-CoA + CO2 + NADH + H+ (R08549, EC 1.2.1.105). Catalysed by dihydrolipoyl dehydrogenase: A0U92_01325, A0U92_07035; 2-oxoglutarate dehydrogenase E2 component (dihydrolipoamide succinyltransferase): A0U92_01320.
  4-Aminobutanoate <=> Succinate semialdehyde. 4-Aminobutanoate + 2-Oxoglutarate <=> Succinate semialdehyde + L-Glutamate (R01648, EC 2.6.1.19). Catalysed by 4-aminobutyrate aminotransferase / (S)-3-amino-2-methylpropionate transaminase / 5-aminovalerate transaminase: A0U92_01500.
  L-Glutamate <=> L-Glutamyl-tRNA(Glu). tRNA(Glu) + L-Glutamate + ATP <=> L-Glutamyl-tRNA(Glu) + Diphosphate + AMP (R05578, EC 6.1.1.17). Catalysed by glutamyl-tRNA synthetase: A0U92_08095, A0U92_09350.
  5-Aminolevulinate <=> Porphobilinogen. 2 5-Aminolevulinate <=> Porphobilinogen + 2 H2O (R00036, EC 4.2.1.24). Catalysed by porphobilinogen synthase: A0U92_10620.
  Porphobilinogen <=> Hydroxymethylbilane. 4 Porphobilinogen + H2O <=> Hydroxymethylbilane + 4 Ammonia (R00084, EC 2.5.1.61). Catalysed by hydroxymethylbilane synthase: A0U92_04240.
  Hydroxymethylbilane <=> Uroporphyrinogen III. Hydroxymethylbilane <=> Uroporphyrinogen III + H2O (R03165, EC 4.2.1.75). Catalysed by uroporphyrinogen-III synthase: A0U92_04235.
  Uroporphyrinogen III <=> Precorrin 2. 2 S-Adenosyl-L-methionine + Uroporphyrinogen III <=> 2 S-Adenosyl-L-homocysteine + Precorrin 2 (R03194, EC 2.1.1.107). Catalysed by uroporphyrin-III C-methyltransferase / precorrin-2 dehydrogenase / sirohydrochlorin ferrochelatase: A0U92_06975.
  Precorrin 2 <=> Sirohydrochlorin. Precorrin 2 + NAD+ <=> Sirohydrochlorin + NADH + H+ (R03947, EC 1.3.1.76). Catalysed by uroporphyrin-III C-methyltransferase / precorrin-2 dehydrogenase / sirohydrochlorin ferrochelatase: A0U92_06975.
